One subsystem of Gut microbiome atlas model msp_0103, a genome-scale metabolic model of [Clostridium] innocuum (metagenomic species pangenome msp_0103): 10 reactions.
The model file names no subsystems; reactions are grouped by the subsystem or pathway that their identifiers have in BiGG, VMH, KEGG or MetaCyc, so a group may be only a fragment of its pathway.

1. 2-Hydroxybutyrate:NAD+ oxidoreductase, EC 1.1.1.27
   NADH + H+ + 2-Oxobutyrate -> NAD + 2-Hydroxybutyrate  (cytosol)

2. Acetoacetyl-CoA:acetate CoA-transferase, EC 2.8.3.8
   Acetate + Acetoacetyl-CoA <-> Acetyl-CoA + Acetoacetate  (cytosol)

3. Propane-1,3-diol:NAD+ 1-oxidoreductase, EC 1.1.1.202
   NADH + H+ + Propanal -> NAD + Optal  (cytosol)

4. aldose reductase (methylglyoxal), EC 1.1.1.-
   NADPH + H+ + 2-Oxopropanal -> NADP + Acetol  (cytosol)

5. Acetyl-CoA:formate C-acetyltransferase, EC 2.3.1.54
   CoA + 2-Oxobutyrate -> Formate + Propionyl-CoA  (cytosol)

6. acetyl-CoA:phosphate acetyltransferase, EC 2.3.1.8
   Phosphate + H+ + Propionyl-CoA <-> CoA + Propionyl phosphate  (cytosol)

7. ATP:acetate phosphotransferase, EC 2.7.2.1, 2.7.2.15
   ADP + Propionyl phosphate -> ATP + H+ + Propionate  (cytosol)

8. Acetyl-CoA:propanoate CoA-transferase, EC 2.8.3.1
   Propionate + Lactoyl-CoA <-> Propionyl-CoA + L-Lactate  (cytosol)

9. Propanoyl-CoA:(acceptor) 2,3-oxidoreductase, EC 1.3.99.3
   Propionyl-CoA + Electron-transferring flavoprotein <-> Acrylyl-CoA + Reduced electron-transferring flavoprotein  (cytosol)

10. 2-oxobutanoate:ferredoxin 2-oxidoreductase (CoA-propanoylating), EC 1.2.7.1, 1.2.7.2
   CoA + 2-Oxobutyrate + 2 Oxidizedferredoxin <-> CO2 + 2 H+ + Propionyl-CoA + 2 Reducedferredoxin  (cytosol)

Subsystem: Propanoate metabolism